AGORA2 Enterococcus faecium E2297: Thiamine metabolism
Organism: Enterococcus faecium E2297
5 reactions and 6 genes.

1. hydroxymethylpyrimidine kinase (ATP), EC 2.7.1.49
   4-Amino-5-hydroxymethyl-2-methylpyrimidine + ATP => 4-Amino-2-methyl-5-phosphomethylpyrimidine + ADP + H+  (cytosol)
   Genes: OKG_RS10510

2. phosphomethylpyrimidine kinase, EC 2.7.4.7
   4-Amino-2-methyl-5-phosphomethylpyrimidine + ATP => 2-Methyl-4-amino-5-hydroxymethylpyrimidine diphosphate + ADP  (cytosol)
   Genes: 1138920.3.996_18.peg

3. tRNA uracil 4-sulfurtransferase
   Adenylyl-[ThiS protein] + S-sulfanylcysteine-[IscS protein] + NADPH <=> AMP + HS-[IscS protein] + NADP+ + Thiocarboxy-[ThiS protein]  (cytosol)
   Genes: 1138920.3.1023_15.peg

4. thiazole phosphate synthesis
   ATP + L-cysteine + 1-deoxy-D-xylulose 5-phosphate + L-tyrosine => 4-Hydroxy-benzyl alcohol + 4-Methyl-5-(2-phosphoethyl)-thiazole + L-alanine + AMP + CO2 + H2O + H+ + Diphosphate  (cytosol)
   Genes: unknown genes and (OKG_RS05260 or OKG_RS10655)

5. Thiamin Pyrophosphokinase (Ec 2.7.6.2)
   ATP + Thiamin => AMP + H+ + Thiamine diphosphate  (cytosol)
   Genes: OKG_RS16130

Genes: OKG_RS10510, 1138920.3.996_18.peg, 1138920.3.1023_15.peg, OKG_RS05260, OKG_RS10655, OKG_RS16130